Path2Models BMID000000140673: Novobiocin biosynthesis
Organism: Clostridium botulinum (strain Eklund 17B / Type B)
2 reactions and 4 genes.
The model assigns no subsystems; reactions are grouped by the KEGG pathway of their KEGG reaction, so a group may be only a fragment of its pathway. Arrows are two-way because the pipeline did not curate directions.

reaction | equation | compartment | EC | gene rule | PMID
MNXR32524_i: L-tyrosine:2-oxoglutarate aminotransferase | 2-oxoglutarate + L-tyrosine zwitterion <=> 3-(4-hydroxyphenyl)pyruvate + L-glutamate | intracellular | 2.6.1.1, 2.6.1.5, 2.6.1.57, 2.6.1.9 | CLL_A0792 or CLL_A3292 | -
MNXR4402_i: Prephenate:NAD+ oxidoreductase(decarboxylating) | prephenate + NAD(+) <=> NADH(2-) + CO(2) + 3-(4-hydroxyphenyl)pyruvate | intracellular | 1.3.1.12, 1.3.1.43, 1.3.1.52 | CLL_A3136 or MetaCyc_GJ4H_3124_MONOMER | -

Genes: CLL_A0792, CLL_A3292, CLL_A3136, MetaCyc_GJ4H_3124_MONOMER